Glycolysis / gluconeogenesis in Saccharomyces cerevisiae S288C
Subsystem of RBA model of The Consensus Genome-Scale Metabolic Model of Yeast (SchubertP/DeleteriousGenes), a genome-scale metabolic model of Saccharomyces cerevisiae S288C. It holds 59 reactions and 46 genes.

1. ATP:D-fructose 6-phosphotransferase (ABFPT), EC 2.7.1.1
   ATP + beta-D-Fructose -> ADP + H+ + beta-D-Fructose 6-phosphate + fwd efficiency ABFPT_enzyme  (cytoplasm)
   Genes: NGK1 [YLR446W]
   KEGG R03920; MetaNetX MNXR95167

2. aldehyde dehydrogenase (acetylaldehyde, NAD) (ALDD2xm), EC 1.2.1.5
   acetaldehyde [mitochondrion] + H2O [mitochondrion] + NAD [mitochondrion] -> acetate [mitochondrion] + 2 H+ [mitochondrion] + NADH [mitochondrion] + fwd efficiency ALDD2xm_enzyme [cytoplasm]
   Genes: ALD4 [YOR374W]
   Evidence: PMID 15256563
   KEGG R00710; MetaNetX MNXR95749

3. D-fructose 1-phosphate D-glyceraldehyde-3-phosphate-lyase (FBA2), EC 4.1.2.13
   D-fructose 1-phosphate + rev efficiency FBA2_enzyme <-> D-glyceraldehyde + dihydroxyacetone phosphate + fwd efficiency FBA2_enzyme  (cytoplasm)
   Genes: FBA1 [YKL060C]
   KEGG R02568; MetaNetX MNXR99460

4. fructose-bisphosphate aldolase (FBA), EC 4.1.2.13
   D-fructose 1,6-bisphosphate + rev efficiency FBA_enzyme <-> dihydroxyacetone phosphate + glyceraldehyde 3-phosphate + fwd efficiency FBA_enzyme  (cytoplasm)
   Genes: FBA1 [YKL060C]
   Evidence: PMID 8435847
   MetaNetX MNXR124532

5. sedoheptulose 1,7-bisphosphate D-glyceraldehyde-3-phosphate-lyase (FBA3), EC 4.1.2.13
   sedoheptulose 1,7-bisphosphate + rev efficiency FBA3_enzyme <-> D-erythrose 4-phosphate + dihydroxyacetone phosphate + fwd efficiency FBA3_enzyme  (cytoplasm)
   Genes: FBA1 [YKL060C]
   KEGG R01829; MetaNetX MNXR99461

6. triose-phosphate isomerase (TPI), EC 5.3.1.1
   dihydroxyacetone phosphate + rev efficiency TPI_enzyme <-> glyceraldehyde 3-phosphate + fwd efficiency TPI_enzyme  (cytoplasm)
   Genes: TPI1 [YDR050C]
   Evidence: PMID 6759603
   KEGG R01015; MetaNetX MNXR104918

7. glyceraldehyde-3-phosphate dehydrogenase (iso1) (GAPD_iso1), EC 1.2.1.12
   glyceraldehyde 3-phosphate + NAD + phosphate + rev efficiency GAPD_iso1_enzyme <-> 1,3-bisphospho-D-glycerate + H+ + NADH + fwd efficiency GAPD_iso1_enzyme  (cytoplasm)
   Genes: TDH3 [YGR192C]
   Evidence: PMID 3905788
   KEGG R01061; MetaNetX MNXR100040

8. diphosphoglyceromutase (DPGM), EC 5.4.2.11
   1,3-bisphospho-D-glycerate + rev efficiency DPGM_enzyme <-> 2,3-bisphospho-D-glyceric acid + H+ + fwd efficiency DPGM_enzyme  (cytoplasm)
   Genes: GPM1 [YKL152C]
   Evidence: PMID 6313356
   KEGG R01662; MetaNetX MNXR107112

9. phosphoglycerate kinase (PGK), EC 2.7.2.3
   1,3-bisphospho-D-glycerate + ADP + rev efficiency PGK_enzyme <-> 3-phosphonato-D-glycerate(3-) + ATP + fwd efficiency PGK_enzyme  (cytoplasm)
   Genes: PGK1 [YCR012W]
   Evidence: PMID 6347186
   KEGG R01512; MetaNetX MNXR102538

10. phosphoglycerate mutase (iso1) (PGM_iso1), EC 5.4.2.11
   3-phosphonato-D-glycerate(3-) + rev efficiency PGM_iso1_enzyme <-> 2-phospho-D-glyceric acid + fwd efficiency PGM_iso1_enzyme  (cytoplasm)
   Genes: GPM1 [YKL152C]
   Evidence: PMID 3033435
   KEGG R01518; MetaNetX MNXR102547

11. enolase (iso1) (ENO_iso1), EC 4.2.1.11
   2-phospho-D-glyceric acid + rev efficiency ENO_iso1_enzyme <-> H2O + phosphoenolpyruvate + fwd efficiency ENO_iso1_enzyme  (cytoplasm)
   Genes: ENO1 [YGR254W]
   Evidence: PMID 7520111
   KEGG R00658; MetaNetX MNXR97932

12. enolase (iso2) (ENO_iso2), EC 4.2.1.11
   2-phospho-D-glyceric acid + rev efficiency ENO_iso2_enzyme <-> H2O + phosphoenolpyruvate + fwd efficiency ENO_iso2_enzyme  (cytoplasm)
   Genes: ENO2 [YHR174W]
   Evidence: PMID 7520111
   KEGG R00658; MetaNetX MNXR97932

13. enolase (iso3) (ENO_iso3), EC 4.2.1.11
   2-phospho-D-glyceric acid + rev efficiency ENO_iso3_enzyme <-> H2O + phosphoenolpyruvate + fwd efficiency ENO_iso3_enzyme  (cytoplasm)
   Genes: ERR3 [YMR323W]
   Evidence: PMID 7520111
   KEGG R00658; MetaNetX MNXR97932

14. enolase (iso4) (ENO_iso4), EC 4.2.1.11
   2-phospho-D-glyceric acid + rev efficiency ENO_iso4_enzyme <-> H2O + phosphoenolpyruvate + fwd efficiency ENO_iso4_enzyme  (cytoplasm)
   Genes: ERR1 [YOR393W]
   Evidence: PMID 7520111
   KEGG R00658; MetaNetX MNXR97932

15. enolase (iso5) (ENO_iso5), EC 4.2.1.11
   2-phospho-D-glyceric acid + rev efficiency ENO_iso5_enzyme <-> H2O + phosphoenolpyruvate + fwd efficiency ENO_iso5_enzyme  (cytoplasm)
   Genes: ERR2 [YPL281C]
   Evidence: PMID 7520111
   KEGG R00658; MetaNetX MNXR97932

16. pyruvate kinase (iso1) (PYK_iso1), EC 2.7.1.40
   ADP + H+ + phosphoenolpyruvate -> ATP + pyruvate + fwd efficiency PYK_iso1_enzyme  (cytoplasm)
   Genes: CDC19 [YAL038W]
   Evidence: PMID 6185493
   KEGG R00200; MetaNetX MNXR103371

17. pyruvate decarboxylase (iso1) (PYRDC_iso1), EC 4.1.1.-, 4.1.1.1, 4.1.1.43, 4.1.1.74
   H+ + pyruvate -> acetaldehyde + carbon dioxide + fwd efficiency PYRDC_iso1_enzyme  (cytoplasm)
   Genes: PDC6 [YGR087C]
   KEGG R00224; MetaNetX MNXR103379

18. aldehyde dehydrogenase (acetaldehyde, NADP) (ALDD2y), EC 1.2.1.4
   acetaldehyde + H2O + NADP(+) -> acetate + 2 H+ + NADPH + fwd efficiency ALDD2y_enzyme  (cytoplasm)
   Genes: ALD6 [YPL061W]
   Evidence: PMID 15256563
   KEGG R00711; MetaNetX MNXR95750

19. alcohol dehydrogenase, (acetaldehyde to ethanol) (iso1) (ALCD2ir_iso1), EC 1.1.1.1
   acetaldehyde + H+ + NADH -> ethanol + NAD + fwd efficiency ALCD2ir_iso1_enzyme  (cytoplasm)
   Genes: ADH5 [YBR145W]
   Evidence: PMID 12499363
   KEGG R00754; MetaNetX MNXR95725

20. alcohol dehydrogenase (ethanol to acetaldehyde) (ALCD2x), EC 1.1.1.1
   ethanol + NAD -> acetaldehyde + H+ + NADH + fwd efficiency ALCD2x_enzyme  (cytoplasm)
   Genes: ADH2 [YMR303C]
   Evidence: PMID 12702265
   KEGG R00754; MetaNetX MNXR95725

21. alcohol dehydrogenase, (acetaldehyde to ethanol) (iso2) (ALCD2ir_iso2), EC 1.1.1.1
   acetaldehyde + H+ + NADH -> ethanol + NAD + fwd efficiency ALCD2ir_iso2_enzyme  (cytoplasm)
   Genes: ADH1 [YOL086C]
   Evidence: PMID 12499363
   KEGG R00754; MetaNetX MNXR95725

22. acetaldehyde dehydrogenase (iso1) (ALDD2x_iso1), EC 1.2.1.3
   acetaldehyde + H2O + NAD -> acetate + 2 H+ + NADH + fwd efficiency ALDD2x_iso1_enzyme  (cytoplasm)
   Genes: ALD5 [YER073W]
   KEGG R00710; MetaNetX MNXR95749

23. acetaldehyde dehydrogenase (iso2) (ALDD2x_iso2), EC 1.2.1.3
   acetaldehyde + H2O + NAD -> acetate + 2 H+ + NADH + fwd efficiency ALDD2x_iso2_enzyme  (cytoplasm)
   Genes: HFD1 [YMR110C]
   KEGG R00710; MetaNetX MNXR95749

24. acetaldehyde dehydrogenase (iso3) (ALDD2x_iso3), EC 1.2.1.3
   acetaldehyde + H2O + NAD -> acetate + 2 H+ + NADH + fwd efficiency ALDD2x_iso3_enzyme  (cytoplasm)
   Genes: ALD2 [YMR170C]
   KEGG R00710; MetaNetX MNXR95749

25. acetaldehyde dehydrogenase (iso4) (ALDD2x_iso4), EC 1.2.1.3
   acetaldehyde + H2O + NAD -> acetate + 2 H+ + NADH + fwd efficiency ALDD2x_iso4_enzyme  (cytoplasm)
   Genes: ALD4 [YOR374W]
   KEGG R00710; MetaNetX MNXR95749

26. pyruvate decarboxylase (acetoin-forming) (iso1) (PYRDC2_iso1), EC 4.1.1.-, 4.1.1.1, 4.1.1.43, 4.1.1.74
   acetaldehyde + H+ + pyruvate -> (R)-acetoin + carbon dioxide + fwd efficiency PYRDC2_iso1_enzyme  (cytoplasm)
   Genes: PDC6 [YGR087C]
   Evidence: PMID 12902239
   MetaNetX MNXR103380

27. pyruvate decarboxylase (acetoin-forming) (iso2) (PYRDC2_iso2), EC 4.1.1.-, 4.1.1.1, 4.1.1.43, 4.1.1.74
   acetaldehyde + H+ + pyruvate -> (R)-acetoin + carbon dioxide + fwd efficiency PYRDC2_iso2_enzyme  (cytoplasm)
   Genes: PDC1 [YLR044C]
   Evidence: PMID 12902239
   MetaNetX MNXR103380

28. pyruvate decarboxylase (acetoin-forming) (iso3) (PYRDC2_iso3), EC 4.1.1.-, 4.1.1.1, 4.1.1.43, 4.1.1.74
   acetaldehyde + H+ + pyruvate -> (R)-acetoin + carbon dioxide + fwd efficiency PYRDC2_iso3_enzyme  (cytoplasm)
   Genes: PDC5 [YLR134W]
   Evidence: PMID 12902239
   MetaNetX MNXR103380

29. pyruvate decarboxylase (iso2) (PYRDC_iso2), EC 4.1.1.-, 4.1.1.1, 4.1.1.43, 4.1.1.74
   H+ + pyruvate -> acetaldehyde + carbon dioxide + fwd efficiency PYRDC_iso2_enzyme  (cytoplasm)
   Genes: PDC1 [YLR044C]
   KEGG R00224; MetaNetX MNXR103379

30. pyruvate decarboxylase (iso3) (PYRDC_iso3), EC 4.1.1.-, 4.1.1.1, 4.1.1.43, 4.1.1.74
   H+ + pyruvate -> acetaldehyde + carbon dioxide + fwd efficiency PYRDC_iso3_enzyme  (cytoplasm)
   Genes: PDC5 [YLR134W]
   KEGG R00224; MetaNetX MNXR103379

31. pyruvate kinase (iso2) (PYK_iso2), EC 2.7.1.40
   ADP + H+ + phosphoenolpyruvate -> ATP + pyruvate + fwd efficiency PYK_iso2_enzyme  (cytoplasm)
   Genes: PYK2 [YOR347C]
   Evidence: PMID 6185493
   KEGG R00200; MetaNetX MNXR103371

32. phosphoglycerate mutase (iso2) (PGM_iso2), EC 5.4.2.11
   3-phosphonato-D-glycerate(3-) + rev efficiency PGM_iso2_enzyme <-> 2-phospho-D-glyceric acid + fwd efficiency PGM_iso2_enzyme  (cytoplasm)
   Genes: YOR283W
   Evidence: PMID 3033435
   KEGG R01518; MetaNetX MNXR102547

33. glyceraldehyde-3-phosphate dehydrogenase (iso2) (GAPD_iso2), EC 1.2.1.12
   glyceraldehyde 3-phosphate + NAD + phosphate + rev efficiency GAPD_iso2_enzyme <-> 1,3-bisphospho-D-glycerate + H+ + NADH + fwd efficiency GAPD_iso2_enzyme  (cytoplasm)
   Genes: TDH1 [YJL052W]
   Evidence: PMID 3905788
   KEGG R01061; MetaNetX MNXR100040

34. glyceraldehyde-3-phosphate dehydrogenase (iso3) (GAPD_iso3), EC 1.2.1.12
   glyceraldehyde 3-phosphate + NAD + phosphate + rev efficiency GAPD_iso3_enzyme <-> 1,3-bisphospho-D-glycerate + H+ + NADH + fwd efficiency GAPD_iso3_enzyme  (cytoplasm)
   Genes: TDH2 [YJR009C]
   Evidence: PMID 3905788
   KEGG R01061; MetaNetX MNXR100040

35. ATP:alpha-D-glucose 6-phosphotransferase (GLUKA), EC 2.7.1.1
   ATP + alpha-D-Glucose -> ADP + H+ + alpha-D-Glucose 6-phosphate + fwd efficiency GLUKA_enzyme  (cytoplasm)
   Genes: NGK1 [YLR446W]
   KEGG R01786; MetaNetX MNXR100284

36. alpha-D-Glucose 6-phosphate ketol-isomerase (G6PI_1), EC 5.1.3.15
   alpha-D-Glucose 6-phosphate + rev efficiency G6PI_1_enzyme <-> beta-D-Glucose 6-phosphate + fwd efficiency G6PI_1_enzyme  (cytoplasm)
   Genes: YMR099C
   KEGG R02739; MetaNetX MNXR99911

37. ATP:D-glucosamine 6-phosphotransferase (HEX10), EC 2.7.1.1
   ATP + D-Glucosamine -> ADP + alpha-D-glucosamine 6-phosphate + H+ + fwd efficiency HEX10_enzyme  (cytoplasm)
   Genes: NGK1 [YLR446W]
   KEGG R01961; MetaNetX MNXR100613

38. pyruvate dehydrogenase (PDHm), EC 1.2.4.1, 1.8.1.4, 2.3.1.12
   coenzyme A [mitochondrion] + NAD [mitochondrion] + pyruvate [mitochondrion] -> acetyl-CoA [mitochondrion] + carbon dioxide [mitochondrion] + NADH [mitochondrion] + fwd efficiency PDHm_enzyme [cytoplasm]
   Genes: PDB1 [YBR221C] and PDA1 [YER178W] and LPD1 [YFL018C] and PDX1 [YGR193C] and LAT1 [YNL071W]
   Evidence: PMID 8433986
   KEGG R00209; MetaNetX MNXR102425

39. phosphoenolpyruvate carboxykinase (PPCK), EC 4.1.1.49
   ATP + oxaloacetate -> ADP + carbon dioxide + phosphoenolpyruvate + fwd efficiency PPCK_enzyme  (cytoplasm)
   Genes: PCK1 [YKR097W]
   KEGG R00341; MetaNetX MNXR103099

40. sedoheptulose bisphosphatase (SBP), EC 3.1.3.37
   H2O + sedoheptulose 1,7-bisphosphate -> phosphate + sedoheptulose 7-phosphate + fwd efficiency SBP_enzyme  (cytoplasm)
   Genes: SHB17 [YKR043C]
   Evidence: PMID 21663798, 22672422
   KEGG R01845; MetaNetX MNXR104279

41. ATP:D-fructose 6-phosphotransferase (r_4283), EC 2.7.1.1
   ATP + D-fructose -> ADP + H+ + beta-D-Fructose 6-phosphate + fwd efficiency r_4283_enzyme  (cytoplasm)
   Genes: NGK1 [YLR446W]
   KEGG R00867; MetaNetX MNXR100614

42. D-glucose 1-epimerase (r_4750), EC 5.1.3.3
   alpha-D-Glucose + rev efficiency r_4750_enzyme <-> beta-D-Glucose + fwd efficiency r_4750_enzyme  (cytoplasm)
   Genes: GAL10 [YBR019C]
   Rhea 10264; KEGG R01602; MetaNetX MNXR107082

43. ATP:beta-D-glucose 6-phosphotransferase (GLUK_syn), EC 2.7.1.1
   ATP + beta-D-Glucose -> ADP + H+ + beta-D-Glucose 6-phosphate + fwd efficiency GLUK_syn_enzyme  (cytoplasm)
   Genes: NGK1 [YLR446W]
   KEGG R01600; MetaNetX MNXR107081

44. mitochondrial alcohol dehydrogenase (iso1) (ALCD2irm_iso1), EC 1.1.1.1
   acetaldehyde [mitochondrion] + H+ [mitochondrion] + NADH [mitochondrion] -> ethanol [mitochondrion] + NAD [mitochondrion] + fwd efficiency ALCD2irm_iso1_enzyme [cytoplasm]
   Genes: ADH4 [YGL256W]
   Evidence: PMID 12499363
   KEGG R00754; MetaNetX MNXR95725

45. mitochondrial alcohol dehydrogenase (iso2) (ALCD2irm_iso2), EC 1.1.1.1
   acetaldehyde [mitochondrion] + H+ [mitochondrion] + NADH [mitochondrion] -> ethanol [mitochondrion] + NAD [mitochondrion] + fwd efficiency ALCD2irm_iso2_enzyme [cytoplasm]
   Genes: ADH3 [YMR083W]
   Evidence: PMID 12499363
   KEGG R00754; MetaNetX MNXR95725

46. hexokinase (D-glucose:ATP) (iso1) (HEX1_iso1), EC 2.7.1.1, 2.7.1.2
   ATP + D-glucose -> ADP + D-glucose 6-phosphate + H+ + fwd efficiency HEX1_iso1_enzyme  (cytoplasm)
   Genes: GLK1 [YCL040W]
   Evidence: PMID 6394965
   KEGG R00299; MetaNetX MNXR100612

47. glucose-6-phosphate isomerase (PGI), EC 5.3.1.9
   D-glucose 6-phosphate + rev efficiency PGI_enzyme <-> D-fructose 6-phosphate + fwd efficiency PGI_enzyme  (cytoplasm)
   Genes: PGI1 [YBR196C]
   Evidence: PMID 8435847
   KEGG R00771; MetaNetX MNXR106678

48. phosphofructokinase (PFK), EC 2.7.1.11
   ATP + D-fructose 6-phosphate -> ADP + D-fructose 1,6-bisphosphate + H+ + fwd efficiency PFK_enzyme  (cytoplasm)
   Genes: PFK1 [YGR240C] and PFK2 [YMR205C]
   Evidence: PMID 3007939
   KEGG R00756; MetaNetX MNXR106666

49. fructose-bisphosphatase (FBP), EC 3.1.3.11
   D-fructose 1,6-bisphosphate + H2O -> D-fructose 6-phosphate + phosphate + fwd efficiency FBP_enzyme  (cytoplasm)
   Genes: FBP1 [YLR377C]
   KEGG R00762; MetaNetX MNXR106670

50. hexokinase (D-glucose:ATP) (iso2) (HEX1_iso2), EC 2.7.1.1, 2.7.1.2
   ATP + D-glucose -> ADP + D-glucose 6-phosphate + H+ + fwd efficiency HEX1_iso2_enzyme  (cytoplasm)
   Genes: EMI2 [YDR516C]
   Evidence: PMID 6394965
   KEGG R00299; MetaNetX MNXR100612

51. hexokinase (D-glucose:ATP) (iso3) (HEX1_iso3), EC 2.7.1.1, 2.7.1.2
   ATP + D-glucose -> ADP + D-glucose 6-phosphate + H+ + fwd efficiency HEX1_iso3_enzyme  (cytoplasm)
   Genes: HXK1 [YFR053C]
   Evidence: PMID 6394965
   KEGG R00299; MetaNetX MNXR100612

52. hexokinase (D-glucose:ATP) (iso4) (HEX1_iso4), EC 2.7.1.1, 2.7.1.2
   ATP + D-glucose -> ADP + D-glucose 6-phosphate + H+ + fwd efficiency HEX1_iso4_enzyme  (cytoplasm)
   Genes: HXK2 [YGL253W]
   Evidence: PMID 6394965
   KEGG R00299; MetaNetX MNXR100612

53. hexokinase (D-glucose:ATP) (iso5) (HEX1_iso5), EC 2.7.1.1, 2.7.1.2
   ATP + D-glucose -> ADP + D-glucose 6-phosphate + H+ + fwd efficiency HEX1_iso5_enzyme  (cytoplasm)
   Genes: NGK1 [YLR446W]
   Evidence: PMID 6394965
   KEGG R00299; MetaNetX MNXR100612

54. hexokinase (D-mannose:ATP) (iso1) (HEX4_iso1), EC 2.7.1.1
   ATP + D-mannose -> ADP + D-mannose 6-phosphate + H+ + fwd efficiency HEX4_iso1_enzyme  (cytoplasm)
   Genes: HXK1 [YFR053C]
   KEGG R01326; MetaNetX MNXR95795

55. hexokinase (D-mannose:ATP) (iso2) (HEX4_iso2), EC 2.7.1.1
   ATP + D-mannose -> ADP + D-mannose 6-phosphate + H+ + fwd efficiency HEX4_iso2_enzyme  (cytoplasm)
   Genes: HXK2 [YGL253W]
   KEGG R01326; MetaNetX MNXR95795

56. hexokinase (D-mannose:ATP) (iso3) (HEX4_iso3), EC 2.7.1.1
   ATP + D-mannose -> ADP + D-mannose 6-phosphate + H+ + fwd efficiency HEX4_iso3_enzyme  (cytoplasm)
   Genes: NGK1 [YLR446W]
   KEGG R01326; MetaNetX MNXR95795

57. hexokinase (D-fructose:ATP) (iso1) (HEX7_iso1), EC 2.7.1.1
   ATP + D-fructose -> ADP + D-fructose 6-phosphate + H+ + fwd efficiency HEX7_iso1_enzyme  (cytoplasm)
   Genes: HXK1 [YFR053C]
   KEGG R00760; MetaNetX MNXR106668

58. hexokinase (D-fructose:ATP) (iso2) (HEX7_iso2), EC 2.7.1.1
   ATP + D-fructose -> ADP + D-fructose 6-phosphate + H+ + fwd efficiency HEX7_iso2_enzyme  (cytoplasm)
   Genes: HXK2 [YGL253W]
   KEGG R00760; MetaNetX MNXR106668

59. hexokinase (D-fructose:ATP) (iso3) (HEX7_iso3), EC 2.7.1.1
   ATP + D-fructose -> ADP + D-fructose 6-phosphate + H+ + fwd efficiency HEX7_iso3_enzyme  (cytoplasm)
   Genes: NGK1 [YLR446W]
   KEGG R00760; MetaNetX MNXR106668